One subsystem of Lu2021-Genome scale metabolic models for yeast species of clade Pichiaceae (rpazuki/Organisms-Of-Interest), a genome-scale metabolic model of an organism or community that the file does not name: 5 reactions and 3 genes.

reaction | equation | compartment | EC | gene rule | PMID
adenylate cyclase | ATP → 3',5'-cyclic AMP + diphosphate | cytoplasm | 4.6.1.1 | YJL005W | -
D-fructose transport | D-fructose [extracellular] + H+ [extracellular] → D-fructose [cytoplasm] + H+ [cytoplasm] | several | - | YHR096C | -
D-galactose transport | D-galactose [extracellular] + H+ [extracellular] → D-galactose [cytoplasm] + H+ [cytoplasm] | several | - | YDR536W or YHR096C | -
D-mannose transport | D-mannose [extracellular] + H+ [extracellular] → D-mannose [cytoplasm] + H+ [cytoplasm] | several | - | YHR096C | -
glucose transport | D-glucose [extracellular] → D-glucose [cytoplasm] | several | - | YHR096C or YDR536W | 10618490

Subsystem: Meiosis - yeast